Lactobacillus aviarius strain UMNLAv1 (Tjmoutinho/Lactobacillus): Propanoate metabolism
Organism: Ligilactobacillus aviarius
5 reactions and 6 genes.
The model file names no subsystems; reactions are grouped by the subsystem or pathway that their identifiers have in BiGG, VMH, KEGG or MetaCyc, so a group may be only a fragment of its pathway.

1. Malonyl-CoA:pyruvate carboxytransferase, EC 2.1.3.1
   Pyruvate + Malonyl-CoA <=> Acetyl-CoA + Oxaloacetate  (cytosol)
   Genes: 1606__SBML_DOT5SBML_DOT__peg_._1057

2. (S)-2-Methyl-3-oxopropanoyl-CoA:pyruvate carboxyltransferase, EC 2.1.3.1
   Pyruvate + D-methylmalonyl-CoA <=> Oxaloacetate + Propionyl-CoA  (cytosol)
   Genes: 1606__SBML_DOT5SBML_DOT__peg_._1057

3. propanoyl-CoA:phosphate propanoyltransferase, EC 2.3.1.-, 2.3.1.222, 2.3.1.8
   Phosphate + Propionyl-CoA <=> CoA + Propionyl phosphate  (cytosol)
   Genes: 1606__SBML_DOT5SBML_DOT__peg_._911

4. ATP:propanoate phosphotransferase, EC 2.7.2.1, 2.7.2.15
   ATP + Propionate <=> ADP + Propionyl phosphate  (cytosol)
   Genes: 1606__SBML_DOT5SBML_DOT__peg_._1008 or 1606__SBML_DOT5SBML_DOT__peg_._1193 or 1606__SBML_DOT5SBML_DOT__peg_._1545

5. 2-Hydroxybutyrate:NAD+ oxidoreductase, EC 1.1.1.27
   NAD + 2-Hydroxybutyrate <=> NADH + H+ + 2-Oxobutyrate  (cytosol)
   Genes: 1606__SBML_DOT5SBML_DOT__peg_._1345

Genes: 1606__SBML_DOT5SBML_DOT__peg_._1057, 1606__SBML_DOT5SBML_DOT__peg_._911, 1606__SBML_DOT5SBML_DOT__peg_._1008, 1606__SBML_DOT5SBML_DOT__peg_._1193, 1606__SBML_DOT5SBML_DOT__peg_._1545, 1606__SBML_DOT5SBML_DOT__peg_._1345